Biosynthesis of cofactors - Terrihabitans soli
KEGG pathway tso01240
Organism: Terrihabitans soli (Prokaryotes > Bacteria > Alphaproteobacteria > Terrihabitans)
Derived from the reference map by orthology, which does not show that the pathway is active here.
Class: Pathway map

Pyrimidine ribonucleotide biosynthesis, UMP => UDP/UTP,CDP/CTP (module M00052, complete in this genome)
1) UMP <=> UDP. ATP + UMP <=> ADP + UDP (R00158, EC 2.7.4.22). Catalysed by uridylate kinase: pyrH (IZ6_15020).
2) UDP <=> UTP. ATP + UDP <=> ADP + UTP (R00156, EC 2.7.4.6). Catalysed by nucleoside-diphosphate kinase: ndk (IZ6_15980).
3) UTP => CTP. ATP + UTP + Ammonia <=> ADP + Orthophosphate + CTP (R00571, EC 6.3.4.2). Catalysed by CTP synthase: pyrG (IZ6_17800). Alternatively: ATP + UTP + L-Glutamine + H2O <=> ADP + Orthophosphate + CTP + L-Glutamate (R00573, EC 6.3.4.2). Catalysed by CTP synthase: pyrG.
4) CTP <=> CDP. ATP + CDP <=> ADP + CTP (R00570, EC 2.7.4.6). Catalysed by nucleoside-diphosphate kinase: ndk.

NAD biosynthesis, aspartate => quinolinate => NAD (module M00115, complete in this genome)
1) L-Aspartate => Iminoaspartate. L-Aspartate + Oxygen <=> Iminoaspartate + Hydrogen peroxide (R00481, EC 1.4.3.16). Catalysed by L-aspartate oxidase: nadB (IZ6_16250).
2) Iminoaspartate => Quinolinate. Quinolinate + 2 H2O + Orthophosphate <=> Iminoaspartate + Glycerone phosphate (R04292, EC 2.5.1.72). Catalysed by quinolinate synthase: nadA (IZ6_16260).
3) Quinolinate => Nicotinate D-ribonucleotide. Nicotinate D-ribonucleotide + Diphosphate + CO2 <=> Quinolinate + 5-Phospho-alpha-D-ribose 1-diphosphate (R03348, EC 2.4.2.19). Catalysed by nicotinate-nucleotide pyrophosphorylase (carboxylating): IZ6_16240.
4) Nicotinate D-ribonucleotide => Deamino-NAD+. ATP + Nicotinate D-ribonucleotide <=> Diphosphate + Deamino-NAD+ (R03005, EC 2.7.7.18). Catalysed by nicotinate-nucleotide adenylyltransferase: nadD (IZ6_01500).
5) Deamino-NAD+ => NAD+. ATP + Deamino-NAD+ + Ammonia <=> AMP + Diphosphate + NAD+ (R00189, EC 6.3.1.5). Catalysed by NAD+ synthase: nadE (IZ6_11280).

Pantothenate biosynthesis, valine/L-aspartate => pantothenate (module M00119, complete in this genome)
1) L-Valine <=> 3-Methyl-2-oxobutanoic acid. L-Valine + 2-Oxoglutarate <=> 3-Methyl-2-oxobutanoic acid + L-Glutamate (R01214, EC 2.6.1.42). Catalysed by branched-chain amino acid aminotransferase: IZ6_08580.
2) 3-Methyl-2-oxobutanoic acid => 2-Dehydropantoate. 5,10-Methylenetetrahydrofolate + 3-Methyl-2-oxobutanoic acid + H2O <=> Tetrahydrofolate + 2-Dehydropantoate (R01226, EC 2.1.2.11). Catalysed by 3-methyl-2-oxobutanoate hydroxymethyltransferase: panB3 (IZ6_15590).
3) 2-Dehydropantoate => (R)-Pantoate. (R)-Pantoate + NADP+ <=> 2-Dehydropantoate + NADPH + H+ (R02472, EC 1.1.1.169). Catalysed by 2-dehydropantoate 2-reductase: IZ6_02550.
4) New starting compound: L-Aspartate => beta-Alanine. L-Aspartate <=> beta-Alanine + CO2 (R00489, EC 4.1.1.11). Catalysed by aspartate 1-decarboxylase: panD (IZ6_22750).
5) (R)-Pantoate + beta-Alanine => Pantothenate. ATP + (R)-Pantoate + beta-Alanine <=> AMP + Diphosphate + Pantothenate (R02473, EC 6.3.2.1). Catalysed by pantoate--beta-alanine ligase: panC2 (IZ6_18790).

Coenzyme A biosynthesis, pantothenate => CoA (module M00120, complete in this genome)
1) Pantothenate => D-4'-Phosphopantothenate. ATP + Pantothenate <=> ADP + D-4'-Phosphopantothenate (R03018, EC 2.7.1.33). Catalysed by type I pantothenate kinase: coaA (IZ6_00690).
2) D-4'-Phosphopantothenate => (R)-4'-Phosphopantothenoyl-L-cysteine. CTP + D-4'-Phosphopantothenate + L-Cysteine <=> CMP + Diphosphate + (R)-4'-Phosphopantothenoyl-L-cysteine (R04231, EC 6.3.2.5). Catalysed by phosphopantothenoylcysteine decarboxylase / phosphopantothenate---cysteine ligase: dfp (IZ6_31610).
3) (R)-4'-Phosphopantothenoyl-L-cysteine => Pantetheine 4'-phosphate. (R)-4'-Phosphopantothenoyl-L-cysteine <=> Pantetheine 4'-phosphate + CO2 (R03269, EC 4.1.1.36). Catalysed by phosphopantothenoylcysteine decarboxylase / phosphopantothenate---cysteine ligase: dfp.
4) Pantetheine 4'-phosphate => Dephospho-CoA. ATP + Pantetheine 4'-phosphate <=> Diphosphate + Dephospho-CoA (R03035, EC 2.7.7.3). Catalysed by pantetheine-phosphate adenylyltransferase: coaD (IZ6_16470).
5) Dephospho-CoA => CoA. ATP + Dephospho-CoA <=> ADP + CoA (R00130, EC 2.7.1.24). Catalysed by dephospho-CoA kinase: coaE (IZ6_00550).

Molybdenum cofactor biosynthesis, GTP => molybdenum cofactor (module M00880, complete in this genome)
1) GTP => (8S)-3',8-Cyclo-7,8-dihydroguanosine 5'-triphosphate. GTP + S-Adenosyl-L-methionine + Reduced acceptor <=> (8S)-3',8-Cyclo-7,8-dihydroguanosine 5'-triphosphate + 5'-Deoxyadenosine + L-Methionine + Acceptor (R09394, EC 4.1.99.22). Catalysed by GTP 3',8-cyclase: moaA (IZ6_16990).
2) (8S)-3',8-Cyclo-7,8-dihydroguanosine 5'-triphosphate => Precursor Z. (8S)-3',8-Cyclo-7,8-dihydroguanosine 5'-triphosphate + H2O <=> Precursor Z + Diphosphate (R11372, EC 4.6.1.17). Catalysed by cyclic pyranopterin monophosphate synthase: moaC (IZ6_17920).
3) Precursor Z => Molybdopterin. Precursor Z + 2 Thiocarboxy-[sulfur-carrier protein] <=> Molybdopterin + 2 Sulfur-carrier protein (R09395, EC 2.8.1.12). Catalysed by molybdopterin synthase catalytic subunit: IZ6_08620.
4) Molybdopterin => Adenylated molybdopterin. ATP + Molybdopterin <=> Diphosphate + Adenylated molybdopterin (R09726, EC 2.7.7.75). Catalysed by molybdopterin adenylyltransferase: IZ6_09140.
5) Adenylated molybdopterin => Molybdoenzyme molybdenum cofactor. Adenylated molybdopterin + Molybdate <=> Molybdoenzyme molybdenum cofactor + AMP + H2O (R09735, EC 2.10.1.1). Catalysed by molybdopterin molybdotransferase: moeA_1 (IZ6_17930), moeA_2 (IZ6_26020), IZ6_26030.

Adenine ribonucleotide biosynthesis, IMP => ADP,ATP (module M00049, complete in this genome)
1) IMP => N6-(1,2-Dicarboxyethyl)-AMP. GTP + IMP + L-Aspartate <=> GDP + Orthophosphate + N6-(1,2-Dicarboxyethyl)-AMP (R01135, EC 6.3.4.4). Catalysed by adenylosuccinate synthase: purA (IZ6_06390).
2) N6-(1,2-Dicarboxyethyl)-AMP => AMP. N6-(1,2-Dicarboxyethyl)-AMP <=> Fumarate + AMP (R01083, EC 4.3.2.2). Catalysed by adenylosuccinate lyase: purB (IZ6_23180).
3) AMP => ADP. ATP + AMP <=> 2 ADP (R00127, EC 2.7.4.3). Catalysed by adenylate kinase: IZ6_19260.
4) ADP => ATP. ATP + NDP <=> ADP + Nucleoside triphosphate (R00331, EC 2.7.4.6). Catalysed by nucleoside-diphosphate kinase: ndk.

Lipoic acid biosynthesis, plants and bacteria, octanoyl-ACP => dihydrolipoyl-E2/H (module M00881, complete in this genome)
1) Octanoyl-[acp] => [Lipoyl-carrier protein E2]-N6-octanoyl-L-lysine. Octanoyl-[acp] + Lipoyl-carrier protein E2 <=> [Lipoyl-carrier protein E2]-N6-octanoyl-L-lysine + Acyl-carrier protein (R12427, EC 2.3.1.181). Catalysed by lipoyl(octanoyl) transferase: lipB (IZ6_19030).
2) [Lipoyl-carrier protein E2]-N6-octanoyl-L-lysine => Enzyme N6-(dihydrolipoyl)lysine. [Lipoyl-carrier protein E2]-N6-octanoyl-L-lysine + [Fe-S] cluster scaffold protein carrying a [4Fe-4S]2+ cluster + 2 S-Adenosyl-L-methionine + 2 Reduced [2Fe-2S] ferredoxin + 8 H+ <=> Enzyme N6-(dihydrolipoyl)lysine + [Fe-S] cluster scaffold protein + 2 Hydrogen sulfide + 4 Fe2+ + 2 L-Methionine + 2 5'-Deoxyadenosine + 2 Oxidized [2Fe-2S] ferredoxin (R12423, EC 2.8.1.8). Catalysed by lipoyl synthase: lipA1 (IZ6_17620).
3) From the substrate of step 1: Octanoyl-[acp] => [Glycine cleavage system H]-N6-octanoyl-L-lysine. Octanoyl-[acp] + Glycine cleavage system H <=> [Glycine cleavage system H]-N6-octanoyl-L-lysine + Acyl-carrier protein (R12428, EC 2.3.1.181). Catalysed by lipoyl(octanoyl) transferase: lipB.
4) [Glycine cleavage system H]-N6-octanoyl-L-lysine => Dihydrolipoylprotein. [Glycine cleavage system H]-N6-octanoyl-L-lysine + [Fe-S] cluster scaffold protein carrying a [4Fe-4S]2+ cluster + 2 S-Adenosyl-L-methionine + 2 Reduced [2Fe-2S] ferredoxin + 8 H+ <=> Dihydrolipoylprotein + [Fe-S] cluster scaffold protein + 2 Hydrogen sulfide + 4 Fe2+ + 2 L-Methionine + 2 5'-Deoxyadenosine + 2 Oxidized [2Fe-2S] ferredoxin (R12424, EC 2.8.1.8). Catalysed by lipoyl synthase: lipA1.

Glutathione biosynthesis, glutamate => glutathione (module M00118, complete in this genome)
1) L-Glutamate => gamma-L-Glutamyl-L-cysteine. ATP + L-Glutamate + L-Cysteine <=> ADP + Orthophosphate + gamma-L-Glutamyl-L-cysteine (R00894, EC 6.3.2.2). Catalysed by glutamate---cysteine ligase: gshA (IZ6_24140).
2) gamma-L-Glutamyl-L-cysteine => Glutathione. ATP + gamma-L-Glutamyl-L-cysteine + Glycine <=> ADP + Orthophosphate + Glutathione (R00497, EC 6.3.2.3). Catalysed by glutathione synthase: gshB (IZ6_28880).

Riboflavin biosynthesis, plants and bacteria, GTP => riboflavin/FMN/FAD (module M00125, partly present)
1) GTP => 2,5-Diamino-6-(5-phospho-D-ribosylamino)pyrimidin-4(3H)-one. GTP + 4 H2O <=> Formate + 2,5-Diamino-6-(5-phospho-D-ribosylamino)pyrimidin-4(3H)-one + 2 Orthophosphate (R00425, EC 3.5.4.25). Catalysed by 3,4-dihydroxy 2-butanone 4-phosphate synthase / GTP cyclohydrolase II: ribA (IZ6_20670).
2) 2,5-Diamino-6-(5-phospho-D-ribosylamino)pyrimidin-4(3H)-one => 5-Amino-6-(5'-phosphoribosylamino)uracil. 2,5-Diamino-6-(5-phospho-D-ribosylamino)pyrimidin-4(3H)-one + H2O <=> 5-Amino-6-(5'-phosphoribosylamino)uracil + Ammonia (R03459, EC 3.5.4.26). Catalysed by diaminohydroxyphosphoribosylaminopyrimidine deaminase / 5-amino-6-(5-phosphoribosylamino)uracil reductase: ribD (IZ6_13610).
3) 5-Amino-6-(5'-phosphoribosylamino)uracil => 5-Amino-6-(5'-phospho-D-ribitylamino)uracil. 5-Amino-6-(5'-phospho-D-ribitylamino)uracil + NADP+ <=> 5-Amino-6-(5'-phosphoribosylamino)uracil + NADPH + H+ (R03458, EC 1.1.1.193). Catalysed by diaminohydroxyphosphoribosylaminopyrimidine deaminase / 5-amino-6-(5-phosphoribosylamino)uracil reductase: ribD.
4) 5-Amino-6-(5'-phospho-D-ribitylamino)uracil => 5-Amino-6-(1-D-ribitylamino)uracil. Reaction R07280. No gene is listed for this step.
5) New starting compound: D-Ribulose 5-phosphate => L-3,4-Dihydroxybutan-2-one 4-phosphate. D-Ribulose 5-phosphate <=> L-3,4-Dihydroxybutan-2-one 4-phosphate + Formate (R07281, EC 4.1.99.12). Catalysed by 3,4-dihydroxy 2-butanone 4-phosphate synthase / GTP cyclohydrolase II: ribA.
6) 5-Amino-6-(1-D-ribitylamino)uracil + L-3,4-Dihydroxybutan-2-one 4-phosphate => 6,7-Dimethyl-8-(D-ribityl)lumazine. 5-Amino-6-(1-D-ribitylamino)uracil + L-3,4-Dihydroxybutan-2-one 4-phosphate <=> 6,7-Dimethyl-8-(D-ribityl)lumazine + 2 H2O + Orthophosphate (R04457, EC 2.5.1.78). Catalysed by 6,7-dimethyl-8-ribityllumazine synthase: ribH (IZ6_13630).
7) 6,7-Dimethyl-8-(D-ribityl)lumazine => Riboflavin. 2 6,7-Dimethyl-8-(D-ribityl)lumazine <=> Riboflavin + 5-Amino-6-(1-D-ribitylamino)uracil (R00066, EC 2.5.1.9). Catalysed by riboflavin synthase: IZ6_13620.
8) Riboflavin => FMN. ATP + Riboflavin <=> ADP + FMN (R00549, EC 2.7.1.26). Catalysed by riboflavin kinase / FMN adenylyltransferase: IZ6_24000.
9) FMN => FAD. ATP + FMN <=> Diphosphate + FAD (R00161, EC 2.7.7.2). Catalysed by riboflavin kinase / FMN adenylyltransferase: IZ6_24000.

Heme biosynthesis, plants and bacteria, glutamate => heme (module M00121, partly present)
1) L-Glutamate => L-Glutamyl-tRNA(Glu). tRNA(Glu) + L-Glutamate + ATP <=> L-Glutamyl-tRNA(Glu) + Diphosphate + AMP (R05578, EC 6.1.1.17). Catalysed by glutamyl-tRNA synthetase: gltX (IZ6_15160).
2) L-Glutamyl-tRNA(Glu) => (S)-4-Amino-5-oxopentanoate. Reaction R04109. No gene is listed for this step.
3) (S)-4-Amino-5-oxopentanoate => 5-Aminolevulinate. Reaction R02272. No gene is listed for this step.
4) 5-Aminolevulinate => Porphobilinogen. 2 5-Aminolevulinate <=> Porphobilinogen + 2 H2O (R00036, EC 4.2.1.24). Catalysed by porphobilinogen synthase: hemB (IZ6_13430).
5) Porphobilinogen => Hydroxymethylbilane. 4 Porphobilinogen + H2O <=> Hydroxymethylbilane + 4 Ammonia (R00084, EC 2.5.1.61). Catalysed by hydroxymethylbilane synthase: hemC (IZ6_02480).
6) Hydroxymethylbilane => Uroporphyrinogen III. Hydroxymethylbilane <=> Uroporphyrinogen III + H2O (R03165, EC 4.2.1.75). Catalysed by uroporphyrinogen-III synthase: IZ6_02490.
7) Uroporphyrinogen III => Coproporphyrinogen III. Uroporphyrinogen III <=> Coproporphyrinogen III + 4 CO2 (R03197, EC 4.1.1.37). Catalysed by uroporphyrinogen decarboxylase: hemE (IZ6_00520).
8) Coproporphyrinogen III => Protoporphyrinogen IX. Coproporphyrinogen III + Oxygen <=> Protoporphyrinogen IX + 2 CO2 + 2 H2O (R03220, EC 1.3.3.3). Catalysed by coproporphyrinogen III oxidase: hemF (IZ6_08340).
9) Protoporphyrinogen IX => Protoporphyrin. Protoporphyrinogen IX + 3 Acceptor <=> Protoporphyrin + 3 Reduced acceptor (R12605, EC 1.3.99.-). Catalysed by protoporphyrinogen IX oxidase: IZ6_00510.
10) Protoporphyrin => Heme. Protoporphyrin + Fe2+ <=> Heme + 2 H+ (R00310, EC 4.98.1.1). Catalysed by protoporphyrin/coproporphyrin ferrochelatase: hemH (IZ6_05150).

Pimeloyl-ACP biosynthesis, BioC-BioH pathway, malonyl-ACP => pimeloyl-ACP (module M00572, partly present)
1) Malonyl-[acyl-carrier protein] => Malonyl-[acp] methyl ester. Reaction R09543. No gene is listed for this step.
2) Malonyl-[acp] methyl ester => 3-Ketoglutaryl-[acp] methyl ester. Malonyl-[acp] methyl ester + Malonyl-[acyl-carrier protein] <=> 3-Ketoglutaryl-[acp] methyl ester + CO2 + Acyl-carrier protein (R10115, EC 2.3.1.179, 2.3.1.41). Catalysed by 3-oxoacyl-[acyl-carrier-protein] synthase I: fabB (IZ6_00080); 3-oxoacyl-[acyl-carrier-protein] synthase II: fabF (IZ6_15830).
3) 3-Ketoglutaryl-[acp] methyl ester => 3-Hydroxyglutaryl-[acp] methyl ester. 3-Ketoglutaryl-[acp] methyl ester + NADPH + H+ <=> 3-Hydroxyglutaryl-[acp] methyl ester + NADP+ (R10116, EC 1.1.1.100). Catalysed by 3-oxoacyl-[acyl-carrier protein] reductase: IZ6_03460, IZ6_06490, fabG_1 (IZ6_06650), fabG_2 (IZ6_11690), fabG_3 (IZ6_11810), IZ6_12660, IZ6_13460, fabG_4 (IZ6_15810), IZ6_19760, IZ6_21650, IZ6_24330.
4) 3-Hydroxyglutaryl-[acp] methyl ester => Enoylglutaryl-[acp] methyl ester. 3-Hydroxyglutaryl-[acp] methyl ester <=> Enoylglutaryl-[acp] methyl ester + H2O (R10117, EC 4.2.1.59). Catalysed by 3-hydroxyacyl-[acyl-carrier-protein] dehydratase: fabZ (IZ6_15100).
5) Enoylglutaryl-[acp] methyl ester => Glutaryl-[acp] methyl ester. Enoylglutaryl-[acp] methyl ester + NADPH + H+ <=> Glutaryl-[acp] methyl ester + NADP+ (R10118, EC 1.3.1.10). Catalysed by enoyl-[acyl-carrier protein] reductase I: IZ6_00090, IZ6_09620.
6) Glutaryl-[acp] methyl ester => 3-Ketopimeloyl-[acp] methyl ester. Glutaryl-[acp] methyl ester + Malonyl-[acyl-carrier protein] <=> 3-Ketopimeloyl-[acp] methyl ester + CO2 + Acyl-carrier protein (R10119, EC 2.3.1.179, 2.3.1.41). Catalysed by 3-oxoacyl-[acyl-carrier-protein] synthase I: fabB; 3-oxoacyl-[acyl-carrier-protein] synthase II: fabF.
7) 3-Ketopimeloyl-[acp] methyl ester => 3-Hydroxypimeloyl-[acp] methyl ester. 3-Ketopimeloyl-[acp] methyl ester + NADPH + H+ <=> 3-Hydroxypimeloyl-[acp] methyl ester + NADP+ (R10120, EC 1.1.1.100). Catalysed by 3-oxoacyl-[acyl-carrier protein] reductase: IZ6_03460, IZ6_06490, fabG_1, fabG_2, fabG_3, IZ6_12660, IZ6_13460, fabG_4, IZ6_19760, IZ6_21650, IZ6_24330.
8) 3-Hydroxypimeloyl-[acp] methyl ester => Enoylpimeloyl-[acp] methyl ester. 3-Hydroxypimeloyl-[acp] methyl ester <=> Enoylpimeloyl-[acp] methyl ester + H2O (R10121, EC 4.2.1.59). Catalysed by 3-hydroxyacyl-[acyl-carrier-protein] dehydratase: fabZ.
9) Enoylpimeloyl-[acp] methyl ester => Pimeloyl-[acyl-carrier protein] methyl ester. Enoylpimeloyl-[acp] methyl ester + NADPH + H+ <=> Pimeloyl-[acyl-carrier protein] methyl ester + NADP+ (R10122, EC 1.3.1.10). Catalysed by enoyl-[acyl-carrier protein] reductase I: IZ6_00090, IZ6_09620.
10) Pimeloyl-[acyl-carrier protein] methyl ester => Pimeloyl-[acyl-carrier protein]. Reaction R09725. No gene is listed for this step.

Tetrahydrofolate biosynthesis, mediated by ribA and trpF, GTP => THF (module M00840, partly present)
1) GTP => 2,5-Diamino-6-(5-phospho-D-ribosylamino)pyrimidin-4(3H)-one. Reaction R00425 (ribA), as in step 1 of module M00125.
2) 2,5-Diamino-6-(5-phospho-D-ribosylamino)pyrimidin-4(3H)-one => Dihydroneopterin phosphate. Reaction R11072. No gene is listed for this step.
3) Dihydroneopterin phosphate => 7,8-Dihydroneopterin. Reaction R04621. No gene is listed for this step.
4) 7,8-Dihydroneopterin => 6-(Hydroxymethyl)-7,8-dihydropterin. 7,8-Dihydroneopterin <=> Glycolaldehyde + 6-(Hydroxymethyl)-7,8-dihydropterin (R03504, EC 4.1.2.25). Catalysed by 7,8-dihydroneopterin aldolase/epimerase/oxygenase: IZ6_09940.
5) 6-(Hydroxymethyl)-7,8-dihydropterin => 6-Hydroxymethyl-7,8-dihydropterin diphosphate. ATP + 6-(Hydroxymethyl)-7,8-dihydropterin <=> AMP + 6-Hydroxymethyl-7,8-dihydropterin diphosphate (R03503, EC 2.7.6.3). Catalysed by 2-amino-4-hydroxy-6-hydroxymethyldihydropteridine diphosphokinase: folK (IZ6_09930).
6) From the product of step 4: 6-(Hydroxymethyl)-7,8-dihydropterin => Dihydropteroate. 6-(Hydroxymethyl)-7,8-dihydropterin + 4-Aminobenzoate <=> Dihydropteroate + H2O (R03066, EC 2.5.1.15). Catalysed by dihydropteroate synthase: IZ6_09950.
7) From the product of step 5: 6-Hydroxymethyl-7,8-dihydropterin diphosphate => Dihydropteroate. 6-Hydroxymethyl-7,8-dihydropterin diphosphate + 4-Aminobenzoate <=> Diphosphate + Dihydropteroate (R03067, EC 2.5.1.15). Catalysed by dihydropteroate synthase: IZ6_09950.
8) Dihydropteroate => Dihydrofolate. ATP + Dihydropteroate + L-Glutamate <=> ADP + Orthophosphate + Dihydrofolate (R02237, EC 6.3.2.12, 6.3.2.17). Catalysed by dihydrofolate synthase / folylpolyglutamate synthase: folC (IZ6_28560).
9) Dihydrofolate <=> Tetrahydrofolate. Tetrahydrofolate + NAD+ <=> Dihydrofolate + NADH + H+ (R00936, EC 1.5.1.3). Catalysed by dihydrofolate reductase: folA (IZ6_21210). Alternatively: Tetrahydrofolate + NADP+ <=> Dihydrofolate + NADPH + H+ (R00939, EC 1.5.1.3). Catalysed by dihydrofolate reductase: folA.

De novo pyrimidine biosynthesis, glutamine (+ PRPP) => UMP (module M00051, partly present)
1) L-Glutamine => Carbamoyl phosphate. 2 ATP + L-Glutamine + HCO3- + H2O <=> 2 ADP + Orthophosphate + L-Glutamate + Carbamoyl phosphate (R00575, EC 6.3.5.5). Catalysed by carbamoyl-phosphate synthase large subunit: carB (IZ6_21760); carbamoyl-phosphate synthase small subunit: carA (IZ6_21610).
2) Carbamoyl phosphate => N-Carbamoyl-L-aspartate. Carbamoyl phosphate + L-Aspartate <=> Orthophosphate + N-Carbamoyl-L-aspartate (R01397, EC 2.1.3.2). Catalysed by aspartate carbamoyltransferase catalytic subunit: pyrB (IZ6_18550).
3) N-Carbamoyl-L-aspartate => (S)-Dihydroorotate. (S)-Dihydroorotate + H2O <=> N-Carbamoyl-L-aspartate (R01993, EC 3.5.2.3). Catalysed by dihydroorotase: pyrC_1 (IZ6_09420), pyrC_2 (IZ6_18560).
4) (S)-Dihydroorotate => Orotate. (S)-Dihydroorotate + Quinone <=> Orotate + Hydroquinone (R01868, EC 1.3.5.2). Catalysed by dihydroorotate dehydrogenase: pyrD (IZ6_26250).
5) Orotate + 5-Phospho-alpha-D-ribose 1-diphosphate => Orotidine 5'-phosphate. Orotidine 5'-phosphate + Diphosphate <=> Orotate + 5-Phospho-alpha-D-ribose 1-diphosphate (R01870, EC 2.4.2.10). Catalysed by orotate phosphoribosyltransferase: pyrE (IZ6_12150).
6) Orotidine 5'-phosphate => UMP. Orotidine 5'-phosphate <=> UMP + CO2 (R00965, EC 4.1.1.23). Catalysed by orotidine-5'-phosphate decarboxylase: pyrF (IZ6_31250).

Siroheme biosynthesis, glutamyl-tRNA => siroheme (module M00846, partly present)
1) L-Glutamyl-tRNA(Glu) => (S)-4-Amino-5-oxopentanoate. Reaction R04109. No gene is listed for this step.
2) (S)-4-Amino-5-oxopentanoate => 5-Aminolevulinate. Reaction R02272. No gene is listed for this step.
3) 5-Aminolevulinate => Porphobilinogen. Reaction R00036 (hemB), as in step 4 of module M00121.
4) Porphobilinogen => Hydroxymethylbilane. Reaction R00084 (hemC), as in step 5 of module M00121.
5) Hydroxymethylbilane => Uroporphyrinogen III. Reaction R03165 (IZ6_02490), as in step 6 of module M00121.
6) Uroporphyrinogen III => Precorrin 2. 2 S-Adenosyl-L-methionine + Uroporphyrinogen III <=> 2 S-Adenosyl-L-homocysteine + Precorrin 2 (R03194, EC 2.1.1.107). Catalysed by uroporphyrin-III C-methyltransferase / precorrin-2 dehydrogenase / sirohydrochlorin ferrochelatase: IZ6_25890.
7) Precorrin 2 => Sirohydrochlorin. Precorrin 2 + NAD+ <=> Sirohydrochlorin + NADH + H+ (R03947, EC 1.3.1.76). Catalysed by uroporphyrin-III C-methyltransferase / precorrin-2 dehydrogenase / sirohydrochlorin ferrochelatase: IZ6_25890.
8) Sirohydrochlorin => Siroheme. Siroheme + 2 H+ <=> Fe2+ + Sirohydrochlorin (R02864, EC 4.99.1.4). Catalysed by uroporphyrin-III C-methyltransferase / precorrin-2 dehydrogenase / sirohydrochlorin ferrochelatase: IZ6_25890.

Thiamine biosynthesis, prokaryotes, AIR (+ DXP/glycine) => TMP/TPP (module M00895, partly present)
1) Sulfur-carrier protein => Adenylyl-[sulfur-carrier protein]. Reaction R07459. No gene is listed for this step.
2) Adenylyl-[sulfur-carrier protein] => Thiocarboxy-[sulfur-carrier protein]. Reaction R07461. No gene is listed for this step.
3) New starting compound: Glycine => Iminoglycine. Glycine + Oxygen <=> Iminoglycine + Hydrogen peroxide (R07463, EC 1.4.3.19). Catalysed by glycine oxidase: thiO (IZ6_17970).
4) 1-Deoxy-D-xylulose 5-phosphate + Iminoglycine + Thiocarboxy-[sulfur-carrier protein] => 2-[(2R,5Z)-2-Carboxy-4-methylthiazol-5(2H)-ylidene]ethyl phosphate. 1-Deoxy-D-xylulose 5-phosphate + Iminoglycine + Thiocarboxy-[sulfur-carrier protein] <=> 2-[(2R,5Z)-2-Carboxy-4-methylthiazol-5(2H)-ylidene]ethyl phosphate + Sulfur-carrier protein + 2 H2O (R10247, EC 2.8.1.10). Catalysed by thiazole synthase: thiG (IZ6_17950).
5) 2-[(2R,5Z)-2-Carboxy-4-methylthiazol-5(2H)-ylidene]ethyl phosphate => 2-(2-Carboxy-4-methylthiazol-5-yl)ethyl phosphate. Reaction R09977. No gene is listed for this step.
6) New starting compound: Aminoimidazole ribotide => 4-Amino-2-methyl-5-(phosphooxymethyl)pyrimidine. Aminoimidazole ribotide + S-Adenosyl-L-methionine <=> 4-Amino-2-methyl-5-(phosphooxymethyl)pyrimidine + 5'-Deoxyadenosine + L-Methionine + Formate + CO (R03472, EC 4.1.99.17). Catalysed by phosphomethylpyrimidine synthase: thiC (IZ6_04910).
7) 4-Amino-2-methyl-5-(phosphooxymethyl)pyrimidine => 4-Amino-5-hydroxymethyl-2-methylpyrimidine diphosphate. ATP + 4-Amino-2-methyl-5-(phosphooxymethyl)pyrimidine <=> ADP + 4-Amino-5-hydroxymethyl-2-methylpyrimidine diphosphate (R04509, EC 2.7.4.7). Catalysed by hydroxymethylpyrimidine/phosphomethylpyrimidine kinase: thiD (IZ6_20830).
8) 4-Amino-5-hydroxymethyl-2-methylpyrimidine diphosphate + 2-(2-Carboxy-4-methylthiazol-5-yl)ethyl phosphate => Thiamin monophosphate. 4-Amino-5-hydroxymethyl-2-methylpyrimidine diphosphate + 2-(2-Carboxy-4-methylthiazol-5-yl)ethyl phosphate <=> Thiamin monophosphate + Diphosphate + CO2 (R10712, EC 2.5.1.3). Catalysed by thiamine-phosphate pyrophosphorylase: IZ6_05880, thiE (IZ6_17940), thiE-2 (IZ6_24460).
9) Thiamin monophosphate => Thiamin diphosphate. ATP + Thiamin monophosphate <=> ADP + Thiamin diphosphate (R00617, EC 2.7.4.16). Catalysed by thiamine-monophosphate kinase: thiL (IZ6_13650).

Ubiquinone biosynthesis, prokaryotes, chorismate (+ polyprenyl-PP) => ubiquinol (module M00117, partly present)
1) Chorismate <=> 4-Hydroxybenzoate. Reaction R01302. No gene is listed for this step.
2) 4-Hydroxybenzoate + all-trans-Polyprenyl diphosphate => 4-Hydroxy-3-polyprenylbenzoate. all-trans-Polyprenyl diphosphate + 4-Hydroxybenzoate <=> 4-Hydroxy-3-polyprenylbenzoate + Diphosphate (R05000, EC 2.5.1.39). Catalysed by 4-hydroxybenzoate polyprenyltransferase: ubiA (IZ6_24100).
3) 4-Hydroxy-3-polyprenylbenzoate => 2-Polyprenylphenol. Reaction R04985. No gene is listed for this step.
4) 2-Polyprenylphenol => 2-Polyprenyl-6-hydroxyphenol. Reaction R08768. No gene is listed for this step.
5) 2-Polyprenyl-6-hydroxyphenol => 2-Polyprenyl-6-methoxyphenol. 2-Polyprenyl-6-hydroxyphenol + S-Adenosyl-L-methionine <=> 2-Polyprenyl-6-methoxyphenol + S-Adenosyl-L-homocysteine (R08769, EC 2.1.1.222). Catalysed by 2-polyprenyl-6-hydroxyphenyl methylase / 3-demethylubiquinone-9 3-methyltransferase: ubiG (IZ6_04640).
6) 2-Polyprenyl-6-methoxyphenol => 2-Methoxy-6-all-trans-polyprenyl-1,4-benzoquinol. 2-Polyprenyl-6-methoxyphenol + Oxygen <=> 2-Methoxy-6-all-trans-polyprenyl-1,4-benzoquinol + H2O (R12658, EC 1.14.13.-). Catalysed by 2-octaprenyl-6-methoxyphenol hydroxylase: IZ6_00800, IZ6_16920.
7) 2-Methoxy-6-all-trans-polyprenyl-1,4-benzoquinol => 5-Methoxy-2-methyl-3-(all-trans-polyprenyl)benzene-1,4-diol. S-Adenosyl-L-methionine + 2-Methoxy-6-all-trans-polyprenyl-1,4-benzoquinol <=> S-Adenosyl-L-homocysteine + 5-Methoxy-2-methyl-3-(all-trans-polyprenyl)benzene-1,4-diol (R09737, EC 2.1.1.201). Catalysed by demethylmenaquinone methyltransferase / 2-methoxy-6-polyprenyl-1,4-benzoquinol methylase: ubiE (IZ6_31630).
8) 5-Methoxy-2-methyl-3-(all-trans-polyprenyl)benzene-1,4-diol => 3-Demethylubiquinol. Reaction R12067. No gene is listed for this step.
9) 3-Demethylubiquinol => Ubiquinol. S-Adenosyl-L-methionine + 3-Demethylubiquinol <=> S-Adenosyl-L-homocysteine + Ubiquinol (R12657, EC 2.1.1.64). Catalysed by 2-polyprenyl-6-hydroxyphenyl methylase / 3-demethylubiquinone-9 3-methyltransferase: ubiG.

Pyridoxal phosphate biosynthesis, erythrose-4P => pyridoxal-P (module M00124, partly present)
1) D-Erythrose 4-phosphate <=> 4-Phospho-D-erythronate. Reaction R01825. No gene is listed for this step.
2) 4-Phospho-D-erythronate <=> 2-Oxo-3-hydroxy-4-phosphobutanoate. Reaction R04210. No gene is listed for this step.
3) 2-Oxo-3-hydroxy-4-phosphobutanoate <=> O-Phospho-4-hydroxy-L-threonine. O-Phospho-4-hydroxy-L-threonine + 2-Oxoglutarate <=> 2-Oxo-3-hydroxy-4-phosphobutanoate + L-Glutamate (R05085, EC 2.6.1.52). Catalysed by phosphoserine aminotransferase: serC (IZ6_06350).
4) O-Phospho-4-hydroxy-L-threonine => 2-Amino-3-oxo-4-phosphonooxybutyrate. O-Phospho-4-hydroxy-L-threonine + NAD+ <=> 2-Amino-3-oxo-4-phosphonooxybutyrate + NADH + H+ (R05681, EC 1.1.1.262). Catalysed by 4-hydroxythreonine-4-phosphate dehydrogenase: pdxA (IZ6_11920), pdxA2 (IZ6_15880).
5) 2-Amino-3-oxo-4-phosphonooxybutyrate => 3-Amino-2-oxopropyl phosphate. 2-Amino-3-oxo-4-phosphonooxybutyrate <=> 3-Amino-2-oxopropyl phosphate + CO2 (R07406, EC 1.1.1.262). Catalysed by 4-hydroxythreonine-4-phosphate dehydrogenase: pdxA, pdxA2.
6) 3-Amino-2-oxopropyl phosphate => Pyridoxine phosphate. 3-Amino-2-oxopropyl phosphate + 1-Deoxy-D-xylulose 5-phosphate <=> Pyridoxine phosphate + Orthophosphate + 2 H2O (R05838, EC 2.6.99.2). Catalysed by pyridoxine 5-phosphate synthase: pdxJ (IZ6_12170).
7) Pyridoxine phosphate => Pyridoxal phosphate. Pyridoxine phosphate + Oxygen <=> Hydrogen peroxide + Pyridoxal phosphate (R00278, EC 1.4.3.5). Catalysed by pyridoxamine 5'-phosphate oxidase: pdxH (IZ6_09590).

C1-unit interconversion, prokaryotes (module M00140, partly present)
1) Tetrahydrofolate => 5,10-Methylenetetrahydrofolate. 5,10-Methylenetetrahydrofolate + Glycine + H2O <=> Tetrahydrofolate + L-Serine (R00945, EC 2.1.2.1). Catalysed by glycine hydroxymethyltransferase: glyA (IZ6_13590).
2) 5,10-Methylenetetrahydrofolate <=> 5,10-Methenyltetrahydrofolate. 5,10-Methylenetetrahydrofolate + NADP+ <=> 5,10-Methenyltetrahydrofolate + NADPH (R01220, EC 1.5.1.5). Catalysed by methylenetetrahydrofolate dehydrogenase (NADP+) / methenyltetrahydrofolate cyclohydrolase: folD (IZ6_00860).
3) 5,10-Methenyltetrahydrofolate <=> 10-Formyltetrahydrofolate. 5,10-Methenyltetrahydrofolate + H2O <=> 10-Formyltetrahydrofolate + H+ (R01655, EC 3.5.4.9). Catalysed by methylenetetrahydrofolate dehydrogenase (NADP+) / methenyltetrahydrofolate cyclohydrolase: folD.
4) 10-Formyltetrahydrofolate => Tetrahydrofolate. Reaction R00943. No gene is listed for this step.

Further reactions
  Hydrogenobyrinate a,c diamide => Cob(II)yrinate a,c diamide. Hydrogenobyrinate a,c diamide + Cobalt ion + ATP + H2O <=> Cob(II)yrinate a,c diamide + Orthophosphate + ADP + H+ (R05227, EC 6.6.1.2). Catalysed by cobaltochelatase CobS: cobS (IZ6_03140); cobaltochelatase CobT: cobT (IZ6_03150).
  Demethylmenaquinol => Menaquinol. Demethylmenaquinol + S-Adenosyl-L-methionine <=> Menaquinol + S-Adenosyl-L-homocysteine (R09736, EC 2.1.1.163). Catalysed by demethylmenaquinone methyltransferase / 2-methoxy-6-polyprenyl-1,4-benzoquinol methylase: ubiE.
  Cob(II)yrinate a,c diamide => Adenosyl cobyrinate a,c diamide. 2 ATP + 2 Cob(II)yrinate a,c diamide + [Reduced NADPH---hemoprotein reductase] <=> 2 Triphosphate + 2 Adenosyl cobyrinate a,c diamide + [Oxidized NADPH---hemoprotein reductase] (R12184, EC 2.5.1.17). Catalysed by cob(I)alamin adenosyltransferase: IZ6_29960.
  Coproporphyrin III => Fe-coproporphyrin III. Fe-coproporphyrin III + 2 H+ <=> Coproporphyrin III + Fe2+ (R11329, EC 4.99.1.9). Catalysed by protoporphyrin/coproporphyrin ferrochelatase: hemH.
  Glycine => 5-Aminolevulinate. Succinyl-CoA + Glycine <=> 5-Aminolevulinate + CoA + CO2 (R00830, EC 2.3.1.37). Catalysed by 5-aminolevulinate synthase: IZ6_26160.
  D-Glucose 1-phosphate => UDP-glucose. UTP + D-Glucose 1-phosphate <=> Diphosphate + UDP-glucose (R00289, EC 2.7.7.9). Catalysed by UTP--glucose-1-phosphate uridylyltransferase: galU (IZ6_05470).
  UDP-glucose => UDP-glucuronate. UDP-glucose + H2O + 2 NAD+ <=> UDP-glucuronate + 2 NADH + 2 H+ (R00286, EC 1.1.1.22). Catalysed by UDPglucose 6-dehydrogenase: ugdH (IZ6_07300), rkpK (IZ6_26760).
  (2R)-3-Sulfolactate => 3-Sulfopyruvate. (2R)-3-Sulfolactate + NAD+ <=> 3-Sulfopyruvate + NADH + H+ (R07136, EC 1.1.1.337). Catalysed by L-2-hydroxycarboxylate dehydrogenase (NAD+): mdh_2 (IZ6_03830).
  Chorismate => 4-Amino-4-deoxychorismate. Chorismate + L-Glutamine <=> 4-Amino-4-deoxychorismate + L-Glutamate (R01716, EC 2.6.1.85). Catalysed by para-aminobenzoate synthetase / 4-amino-4-deoxychorismate lyase: IZ6_31510.
  4-Amino-4-deoxychorismate => 4-Aminobenzoate. 4-Amino-4-deoxychorismate <=> 4-Aminobenzoate + Pyruvate (R05553, EC 4.1.3.38). Catalysed by para-aminobenzoate synthetase / 4-amino-4-deoxychorismate lyase: IZ6_31510.
  Heme => Heme O. Heme + H2O + trans,trans-Farnesyl diphosphate <=> Heme O + Diphosphate (R07411, EC 2.5.1.141). Catalysed by heme o synthase: ctaB (IZ6_23840).
  Heme O => Heme A. Heme O + H2O + 2 Acceptor <=> Heme A + 2 Reduced acceptor (R07412, EC 1.17.99.9). Catalysed by heme a synthase: ctaA (IZ6_14060).
  GTP => 7,8-Dihydroneopterin 3'-triphosphate. GTP + H2O <=> 7,8-Dihydroneopterin 3'-triphosphate + Formate (R00424, EC 3.5.4.16). Catalysed by GTP cyclohydrolase IA: folE (IZ6_20200).
  4-Methyl-5-(2-phosphooxyethyl)thiazole + 4-Amino-5-hydroxymethyl-2-methylpyrimidine diphosphate => Thiamin monophosphate. 4-Amino-5-hydroxymethyl-2-methylpyrimidine diphosphate + 4-Methyl-5-(2-phosphooxyethyl)thiazole <=> Diphosphate + Thiamin monophosphate (R03223, EC 2.5.1.3). Catalysed by thiamine-phosphate pyrophosphorylase: IZ6_05880, thiE, thiE-2.
  NAD+ => NADP+. ATP + NAD+ <=> ADP + NADP+ (R00104, EC 2.7.1.23). Catalysed by NAD+ kinase: nadK (IZ6_20070).
  Dihydrofolate <=> Folate. Dihydrofolate + NAD+ <=> Folate + NADH + H+ (R02235, EC 1.5.1.3). Catalysed by dihydrofolate reductase: folA.
  Folate => Tetrahydrofolate. Tetrahydrofolate + 2 NAD+ <=> Folate + 2 NADH + 2 H+ (R00937, EC 1.5.1.3). Catalysed by dihydrofolate reductase: folA.
  Tetrahydrofolate <=> THF-L-glutamate. ATP + Tetrahydrofolate + L-Glutamate <=> ADP + Orthophosphate + THF-L-glutamate (R00942, EC 6.3.2.17). Catalysed by dihydrofolate synthase / folylpolyglutamate synthase: folC.
  Folate => Tetrahydrofolate. Tetrahydrofolate + 2 NADP+ <=> Folate + 2 NADPH + 2 H+ (R00940, EC 1.5.1.3). Catalysed by dihydrofolate reductase: folA.
  Dihydrofolate <=> Folate. Dihydrofolate + NADP+ <=> Folate + NADPH + H+ (R02236, EC 1.5.1.3). Catalysed by dihydrofolate reductase: folA.
  UDP-glucuronate <=> UDP-D-galacturonate (R01385, EC 5.1.3.6). Catalysed by UDP-glucuronate 4-epimerase: IZ6_07310.
  Thiamine => 5-(2-Hydroxyethyl)-4-methylthiazole + 4-Amino-5-hydroxymethyl-2-methylpyrimidine. Thiamine + H2O <=> 4-Amino-5-hydroxymethyl-2-methylpyrimidine + 5-(2-Hydroxyethyl)-4-methylthiazole + H+ (R02133, EC 3.5.99.2). Catalysed by thiaminase (transcriptional activator TenA): thiED (IZ6_01580).
  4-Amino-5-hydroxymethyl-2-methylpyrimidine => 4-Amino-2-methyl-5-(phosphooxymethyl)pyrimidine. ATP + 4-Amino-5-hydroxymethyl-2-methylpyrimidine <=> ADP + 4-Amino-2-methyl-5-(phosphooxymethyl)pyrimidine (R03471, EC 2.7.1.49). Catalysed by hydroxymethylpyrimidine/phosphomethylpyrimidine kinase: thiD.
  Enzyme N6-(dihydrolipoyl)lysine <=> Enzyme N6-(lipoyl)lysine. Enzyme N6-(dihydrolipoyl)lysine + NAD+ <=> Enzyme N6-(lipoyl)lysine + NADH + H+ (R07618, EC 1.8.1.4). Catalysed by dihydrolipoyl dehydrogenase: lpdA (IZ6_01720), IZ6_17660.
  Pyridoxal <=> Pyridoxal phosphate. ATP + Pyridoxal <=> ADP + Pyridoxal phosphate (R00174, EC 2.7.1.35). Catalysed by pyridoxine kinase: pdxY (IZ6_21070).
  L-Methionine => S-Adenosyl-L-methionine. Orthophosphate + Diphosphate + S-Adenosyl-L-methionine <=> ATP + L-Methionine + H2O (R00177, EC 2.5.1.6). Catalysed by S-adenosylmethionine synthetase: metK (IZ6_00230).
  Cob(I)alamin => Cobamide coenzyme. ATP + Cob(I)alamin <=> Triphosphate + Cobamide coenzyme (R01492, EC 2.5.1.17). Catalysed by cob(I)alamin adenosyltransferase: IZ6_29960.
  Pyridoxine <=> Pyridoxine phosphate. ATP + Pyridoxine <=> ADP + Pyridoxine phosphate (R01909, EC 2.7.1.35). Catalysed by pyridoxine kinase: pdxY.
  L-Cysteine => [Enzyme]-S-sulfanylcysteine. [Enzyme]-cysteine + L-Cysteine <=> [Enzyme]-S-sulfanylcysteine + L-Alanine (R07460, EC 2.8.1.7). Catalysed by cysteine desulfurase: nifS (IZ6_18170).
  7,8-Dihydrobiopterin => Tetrahydrobiopterin. Tetrahydrobiopterin + NADP+ <=> 7,8-Dihydrobiopterin + NADPH + H+ (R11765, EC 1.5.1.3). Catalysed by dihydrofolate reductase: folA.
  THF-polyglutamate <=> THF-polyglutamate. ATP + THF-polyglutamate(n) + L-Glutamate <=> ADP + Orthophosphate + THF-polyglutamate(n+1) (R04241, EC 6.3.2.17). Catalysed by dihydrofolate synthase / folylpolyglutamate synthase: folC.

Modules complete in this genome
  Adenine ribonucleotide biosynthesis, IMP => ADP,ATP (M00049)
  Pyrimidine ribonucleotide biosynthesis, UMP => UDP/UTP,CDP/CTP (M00052)
  NAD biosynthesis, aspartate => quinolinate => NAD (M00115)
  Glutathione biosynthesis, glutamate => glutathione (M00118)
  Pantothenate biosynthesis, valine/L-aspartate => pantothenate (M00119)
  Coenzyme A biosynthesis, pantothenate => CoA (M00120)
  Lipoic acid biosynthesis, plants and bacteria, octanoyl-ACP => dihydrolipoyl-E2/H (M00881)
  Molybdenum cofactor biosynthesis, GTP => molybdenum cofactor (M00880)
